One subsystem of CL_bin_4_pep (JianfengLiu1/Biohydrogen_GEMs_iMeta), a genome-scale metabolic model of an organism or community that the file does not name: 8 reactions and 4 genes.
The model file names no subsystems; reactions are grouped by the subsystem or pathway that their identifiers have in BiGG, VMH, KEGG or MetaCyc, so a group may be only a fragment of its pathway.

1. Calcium transport via ABC system, EC 3.6.3.8
   ATP [cytosol] + Calcium [extracellular space] + H2O [cytosol] -> ADP [cytosol] + Calcium [cytosol] + H+ [cytosol] + Phosphate [cytosol]
   Genes: CL_bin_4_GM000384 or CL_bin_4_GM001448

2. Tetrathionate Dehydrogenase ubiquinone 8  periplasm
   Ubiquinol-8 [cytosol] + Tetrathionate [periplasm] -> 2 H+ [periplasm] + Ubiquinone-8 [cytosol] + 2 Thiosulfate [periplasm]

3. Thioredoxin reductase (NADPH), EC 1.6.4.5, 1.8.1.9
   H+ + NADPH + Oxidized thioredoxin -> NADP+ + Reduced thioredoxin  (cytosol)
   Genes: CL_bin_4_GM000334

4. Cytochrome oxidase bd (menaquinol-8: 2 protons) (periplasm)
   2 H+ [cytosol] + Menaquinol 8 [cytosol] + 0.5 O2 [cytosol] -> H2O [cytosol] + 2 H+ [periplasm] + Menaquinone 8 [cytosol]

5. NADH dehydrogenase (menaquinone-8 & 0 protons)
   H+ + Menaquinone 8 + NADH -> Menaquinol 8 + NAD+  (cytosol)
   Genes: CL_bin_4_GM000837

6. NADH dehydrogenase (menaquinone-8 & 3 protons) (periplasm), EC 1.6.5.3
   4 H+ [cytosol] + Menaquinone 8 [cytosol] + NADH [cytosol] -> 3 H+ [periplasm] + Menaquinol 8 [cytosol] + NAD+ [cytosol]

7. NADH dehydrogenase (demethylmenaquinone-8 & 0 protons)
   2-Demethylmenaquinone 8 + H+ + NADH -> 2-Demethylmenaquinol 8 + NAD+  (cytosol)
   Genes: CL_bin_4_GM000837

8. Tetrathionate Dehydrogenase Demethylmenaquinol 8 periplasm
   2-Demethylmenaquinol 8 [cytosol] + Tetrathionate [periplasm] -> 2-Demethylmenaquinone 8 [cytosol] + 2 H+ [periplasm] + 2 Thiosulfate [periplasm]

Subsystem: Oxidative Phosphorylation